Glycerolipid metabolism - Deinococcus sp. D7000
KEGG pathway deid00561
Organism: Deinococcus sp. D7000 (Prokaryotes > Bacteria > Deinococcota > Deinococcus)
Projected from a reference pathway through KEGG orthologs, so not all of it need apply to this organism.
Only part of this genome's gene assignments is listed here.
Class: Metabolism > Lipid metabolism

[Reactions]
- 1-Acyl-sn-glycerol 3-phosphate => Phosphatidate. Phosphatidate + CoA <=> 1-Acyl-sn-glycerol 3-phosphate + Acyl-CoA (R02241, EC 2.3.1.51). Catalysed by 1-acyl-sn-glycerol-3-phosphate acyltransferase: HLB42_02535, HLB42_09375, HLB42_19255.
- 1-Acylglycerol => Glycerol. 1-Acylglycerol + H2O <=> Glycerol + Fatty acid (R01351, EC 3.1.1.23). Catalysed by acylglycerol lipase: HLB42_11540.
- Glycerol => sn-Glycerol 3-phosphate. ATP + Glycerol <=> ADP + sn-Glycerol 3-phosphate (R00847, EC 2.7.1.30). Catalysed by glycerol kinase: glpK (HLB42_20000).
- Acyl phosphate + sn-Glycerol 3-phosphate => 1-Acyl-sn-glycerol 3-phosphate. Acyl phosphate + sn-Glycerol 3-phosphate <=> 1-Acyl-sn-glycerol 3-phosphate + Orthophosphate (R12241, EC 2.3.1.275). Catalysed by acyl phosphate:glycerol-3-phosphate acyltransferase: HLB42_00325, HLB42_04085.
- 1,2-Diacyl-sn-glycerol => Phosphatidate. ATP + 1,2-Diacyl-sn-glycerol <=> ADP + Phosphatidate (R02240, EC 2.7.1.107). Catalysed by diacylglycerol kinase (ATP): HLB42_15595.
- 1,2-Diacyl-sn-glycerol => 3-D-Glucosyl-1,2-diacylglycerol. UDP-glucose + 1,2-Diacyl-sn-glycerol <=> UDP + 3-D-Glucosyl-1,2-diacylglycerol (R02689, EC 2.4.1.315). Catalysed by processive 1,2-diacylglycerol beta-glucosyltransferase: HLB42_14180.
- 3-D-Glucosyl-1,2-diacylglycerol => Diglucosyldiacylglycerol. 3-D-Glucosyl-1,2-diacylglycerol + UDP-glucose <=> Diglucosyldiacylglycerol + UDP (R04377, EC 2.4.1.315). Catalysed by processive 1,2-diacylglycerol beta-glucosyltransferase: HLB42_14180.
- Digalactosyl-diacylglycerol => 1,2-Diacyl-3-beta-D-galactosyl-sn-glycerol. Digalactosyl-diacylglycerol + H2O <=> 1,2-Diacyl-3-beta-D-galactosyl-sn-glycerol + D-Galactose (R04470, EC 3.2.1.22). Catalysed by alpha-galactosidase: HLB42_01695.
- 1,2-Diacyl-sn-glycerol => 1,2-Diacyl-3-alpha-D-glucosyl-sn-glycerol. UDP-glucose + 1,2-Diacyl-sn-glycerol <=> UDP + 1,2-Diacyl-3-alpha-D-glucosyl-sn-glycerol (R10850, EC 2.4.1.337). Catalysed by 1,2-diacylglycerol 3-alpha-glucosyltransferase: HLB42_00800.
- Glycerone => Glycerone phosphate. Phosphoenolpyruvate + Glycerone <=> Pyruvate + Glycerone phosphate (R01012, EC 2.7.1.121). Catalysed by phosphoenolpyruvate---glycerone phosphotransferase subunit DhaL: HLB42_01935.
- D-Glyceraldehyde <=> D-Glycerate. D-Glyceraldehyde + NAD+ + H2O <=> D-Glycerate + NADH + H+ (R01752, EC 1.2.1.3). Catalysed by aldehyde dehydrogenase (NAD+): HLB42_04255.
- D-Glycerate => 2-Phospho-D-glycerate. D-Glycerate + ATP <=> 2-Phospho-D-glycerate + ADP (R08572, EC 2.7.1.165). Catalysed by glycerate 2-kinase: HLB42_15695.
- Acyl-[acyl-carrier protein] => Acyl phosphate. Acyl-[acyl-carrier protein] + Orthophosphate <=> Acyl phosphate + Acyl-carrier protein (R12240, EC 2.3.1.274). Catalysed by phosphate acyltransferase: plsX (HLB42_05825).
